Heme synthesis in Streptococcus pneumoniae GA47688
Subsystem of AGORA2 Streptococcus pneumoniae GA47688, a genome-scale metabolic model of Streptococcus pneumoniae GA47688, version 2.01. It holds 7 reactions and 2 genes.

reaction | equation | compartment | EC | gene rule | PMID
FCLTc: Ferrochelatase, Cytosol | Fe2+ + Protoporphyrin => 2 proton + Protoheme | cytosol | - | SPAR103_RS09350 | -
G1SAT: glutamate-1-semialdehyde aminotransferase | L-Glutamate 1-semialdehyde <=> 5-Amino-4-oxopentanoate | cytosol | 5.4.3.8 | - | -
PPBNGS: Porphobilinogen Synthase | 2 5-Amino-4-oxopentanoate => 2 Water + proton + Porphobilinogen | cytosol | 4.2.1.24 | - | -
HMBS: Hydroxymethylbilane Synthase | Water + 4 Porphobilinogen => Hydroxymethylbilane + 4 Ammonium | cytosol | 2.5.1.61, 4.3.1.8 | - | -
UPP3S: Uroporphyrinogen-Iii Synthase | Hydroxymethylbilane => Water + Uroporphyrinogen III | cytosol | 4.2.1.75 | - | -
UPPDC1: Uroporphyrinogen Decarboxylase (Uroporphyrinogen Iii) | 4 proton + Uroporphyrinogen III => 4 Carbon dioxide + Coproporphyrinogen III | cytosol | 4.1.1.37 | - | -
CPPPGO: Coproporphyrinogen Oxidase (O2 Required) | Coproporphyrinogen III + 2 proton + O2 => 2 Carbon dioxide + 2 Water + Protoporphyrinogen IX | cytosol | 1.3.3.3 | SPAR103_RS07050 | -